One subsystem of Path2Models BMID000000141437, a genome-scale metabolic model of Arcobacter butzleri ED-1: 37 reactions and 34 genes.
The model assigns no subsystems; reactions are grouped by the KEGG pathway of their KEGG reaction, so a group may be only a fragment of its pathway. Arrows are two-way because the pipeline did not curate directions.

reaction | equation | compartment | EC | gene rule | PMID
ATP:UMP phosphotransferase | UDP + ADP <-> ATP + UMP(2-) | intracellular | 2.7.4.14, 2.7.4.22, 2.7.4.25, 2.7.4.4 | ABED_0604 | -
Uridine 5'-monophosphate phosphohydrolase | H2O + UMP(2-) <-> uridine + phosphate | intracellular | 3.1.3.1, 3.1.3.2, 3.1.3.25, 3.1.3.31, 3.1.3.5, 3.1.4.16 | ABED_2074 | -
orotidine-5'-phosphate carboxy-lyase (UMP-forming) | H(+) + orotidine 5'-phosphate(3-) <-> CO(2) + UMP(2-) | intracellular | 4.1.1.23 | ABED_1681 | -
Uridine triphosphate pyrophosphohydrolase | H(+) + diphosphate(3-) + UMP(2-) <-> UTP (3-) + H2O | intracellular | 3.1.3.31, 3.1.4.1, 3.6.1.19, 3.6.1.23, 3.6.1.8, 3.6.1.9 | ABED_0541 | -
UTP:RNA uridylyltransferase | diphosphate(3-) + A 3'-phosphopolynucleotide <-> UTP (3-) + A 3'-phosphopolynucleotide | intracellular | 2.7.7.48, 2.7.7.52, 2.7.7.6 | ABED_0603 or ABED_0966 or ABED_1705 | -
polyribonucleotide:phosphate uridylyltransferase | UDP + A 3'-phosphopolynucleotide <-> A 3'-phosphopolynucleotide + phosphate | intracellular | 2.7.7.8 | ABED_1112 | -
CTP:RNA cytidylyltransferase (DNA-directed) | A 3'-phosphopolynucleotide + CTP(3-) <-> diphosphate(3-) + A 3'-phosphopolynucleotide | intracellular | 2.7.7.48, 2.7.7.6 | ABED_0603 or ABED_0966 or ABED_1705 | -
polyribonucleotide:phosphate cytidylyltransferase | CDP + A 3'-phosphopolynucleotide <-> A 3'-phosphopolynucleotide + phosphate | intracellular | 2.7.7.8 | ABED_1112 | -
Orotidine-5'-phosphate:diphosphate phospho-alpha-D-ribosyl-transferase | orotate + 5-phosphoribosyl diphosphate <-> diphosphate(3-) + orotidine 5'-phosphate(3-) | intracellular | 2.4.2.10 | ABED_2084 | -
Deoxycytidine triphosphate:DNA deoxynucleotidyltransferase (DNA-directed) | diphosphate(3-) + DNA <-> dCTP(3-) + DNA | intracellular | 2.7.7.7 | ABED_0002 or ABED_0222 or ABED_0268 or ABED_0472 or ABED_0478 or ABED_0781 or ABED_1058 or ABED_1130 or ABED_1185 or ABED_2073 | -
2'-Deoxyuridine 5'-triphosphate:oxydized-thioredoxin 2'-oxidoreductase | thioredoxin + CTP(3-) <-> thioredoxin disulfide + H2O + dCTP(3-) | intracellular | 1.17.4.2 | ABED_1161 | -
ATP:dCDP phosphotransferase | H(+) + ATP + dCDP <-> dCTP(3-) + ADP | intracellular | 2.7.4.6 | ABED_0274 | -
2'-Deoxyuridine 5'-diphosphate:oxidized-thioredoxin 2'-oxidoreductase | thioredoxin + UDP <-> thioredoxin disulfide + H2O + dUDP | intracellular | 1.17.4.1 | ABED_0020 or ABED_0021 | -
ATP:dUDP phosphotransferase | H(+) + ATP + dUDP <-> dUTP(3-) + ADP | intracellular | 2.7.4.6 | ABED_0274 | -
2'-Deoxyuridine 5'-triphosphate:oxydized-thioredoxin 2'-oxidoreductase | thioredoxin disulfide + H2O + dUTP(3-) <-> UTP (3-) + thioredoxin | intracellular | 1.17.4.2 | ABED_1161 | -
NADPH:oxidized-thioredoxin oxidoreductase | H(+) + thioredoxin disulfide + NADPH <-> thioredoxin + NADP(+) | intracellular | 1.6.4.5, 1.8.1.9 | ABED_0004 or ABED_1896 | -
5,10-methylenetetrahydrofolate,NADPH:dUMP C-methyltransferase | H(+) + (6R)-5,10-methylenetetrahydrofolate + dUMP + NADPH <-> dTMP + NADP(+) + (6S)-5,6,7,8-tetrahydrofolate | intracellular | 2.1.1.148 | ABED_2154 | -
ATP:dTMP phosphotransferase | dTDP + ADP <-> dTMP + ATP | intracellular | 2.7.4.12, 2.7.4.9 | ABED_0912 | -
Thymidylate 5'-phosphohydrolase | H2O + dTMP <-> thymidine + phosphate | intracellular | 3.1.3.35, 3.1.3.5 | ABED_2074 | -
2'-Deoxycytidine diphosphate:oxidized-thioredoxin 2'-oxidoreductase | thioredoxin + CDP <-> thioredoxin disulfide + H2O + dCDP | intracellular | 1.17.4.1 | ABED_0020 or ABED_0021 | -
ATP:UDP phosphotransferase | H(+) + UDP + ATP <-> UTP (3-) + ADP | intracellular | 2.7.4.6 | ABED_0274 | -
UTP:ammonia ligase (ADP-forming) | 2 H(+) + CTP(3-) + ADP + phosphate <-> UTP (3-) + NH4(+) + ATP | intracellular | 6.3.4.2 | ABED_2067 | -
dCMP aminohydrolase | H(+) + H2O + dCMP(2-) <-> NH4(+) + dUMP | intracellular | 3.5.4.12, 3.5.4.14 | ABED_0039 | -
ATP:dUMP phosphotransferase | dUDP + ADP <-> dUMP + ATP | intracellular | 2.7.4.14, 2.7.4.22, 2.7.4.25, 2.7.4.4, 2.7.4.9, 2.7.4.- | ABED_0912 | -
dUTP nucleotidohydrolase | H2O + dUTP(3-) <-> H(+) + diphosphate(3-) + dUMP | intracellular | 3.6.1.19, 3.6.1.23 | ABED_0541 | -
deoxythymidine triphosphate:DNA deoxynucleotidyltransferase (DNA-directed) | diphosphate(3-) + DNA <-> dTTP(3-) + DNA | intracellular | 2.7.7.7 | ABED_0002 or ABED_0222 or ABED_0268 or ABED_0472 or ABED_0478 or ABED_0781 or ABED_1058 or ABED_1130 or ABED_1185 or ABED_2073 | -
ATP:dTDP phosphotransferase | H(+) + dTDP + ATP <-> dTTP(3-) + ADP | intracellular | 2.7.4.6 | ABED_0274 | -
UTP:L-glutamine amido-ligase (ADP-forming) | 2 H(+) + CTP(3-) + ADP + L-glutamate + phosphate <-> UTP (3-) + H2O + ATP + L-glutamine zwitterion | intracellular | 6.3.4.2 | ABED_2067 | -
hydrogen-carbonate:L-glutamine amido-ligase (ADP-forming, carbamate-phosphorylating) | H2O + 2 ATP + L-glutamine zwitterion + bicarbonate <-> 2 H(+) + carbamoyl phosphate(2-) + 2 ADP + L-glutamate + phosphate | intracellular | 6.3.5.5 | ABED_0121 or ABED_1280 | -
carbamoyl-phosphate:L-aspartate carbamoyltransferase | H(+) + N-carbamoyl-L-aspartate(2-) + phosphate <-> carbamoyl phosphate(2-) + L-aspartate(1-) | intracellular | 2.1.3.2 | ABED_0244 | -
(S)-dihydroorotate:fumarate oxidoreductase | orotate + succinate(2-) <-> (S)-dihydroorotate + fumarate(2-) | intracellular | 1.3.98.1 | ABED_0828 | -
(S)-dihydroorotate amidohydrolase | H2O + (S)-dihydroorotate <-> H(+) + N-carbamoyl-L-aspartate(2-) | intracellular | 3.5.2.3 | ABED_0184 | -
(S)-dihydroorotate:quinone oxidoreductase | orotate + a quinol <-> a quinone + (S)-dihydroorotate | intracellular | 1.3.5.2 | ABED_0828 | -
(S)-dihydroorotate:NAD+ oxidoreductase | H(+) + NADH(2-) + orotate <-> (S)-dihydroorotate + NAD(+) | intracellular | 1.3.1.14, 1.3.3.2, 1.3.99.11 | ABED_0828 | -
ATP:CDP phosphotransferase | H(+) + CDP + ATP <-> CTP(3-) + ADP | intracellular | 2.7.4.3, 2.7.4.6 | ABED_0274 | -
Cytidine-5'-monophosphate phosphohydrolase | H2O + CMP <-> cytidine + phosphate | intracellular | 3.1.3.1, 3.1.3.2, 3.1.3.5 | ABED_2074 | -
2'-Deoxycytidine 5'-monophosphate phosphohydrolase | H2O + dCMP(2-) <-> 2'-deoxycytidine + phosphate | intracellular | 3.1.3.-, 3.1.3.5 | ABED_2074 | -

Subsystem: Pyrimidine metabolism